One subsystem of Path2Models BMID000000141529, a genome-scale metabolic model of Desulfovibrio vulgaris (strain Hildenborough / ATCC 29579 / NCIMB 8303): 19 reactions and 25 genes.
The model assigns no subsystems; reactions are grouped by the KEGG pathway of their KEGG reaction, so a group may be only a fragment of its pathway. Arrows are two-way because the pipeline did not curate directions.

1. isocitrate hydro-lyase (cis-aconitate-forming), EC 4.2.1.3
   H2O + cis-aconitate(3-) ⇌ isocitrate(3-)  (intracellular)
   Genes: DVU1064

2. citrate hydro-lyase (cis-aconitate-forming), EC 4.2.1.3, 4.2.1.4
   H2O + cis-aconitate(3-) ⇌ citrate  (intracellular)
   Genes: DVU1064

3. L-Glutamate:ammonia ligase (ADP-forming), EC 6.3.1.2
   H(+) + L-glutamine zwitterion + ADP + phosphate ⇌ NH4(+) + ATP + L-glutamate  (intracellular)
   Genes: DVU1258 or DVU3392

4. Glycine:2-oxoglutarate aminotransferase, EC 2.6.1.4, 2.6.1.44
   2-oxoglutarate + glycine ⇌ glyoxylate + L-glutamate  (intracellular)
   Genes: DVU3121

5. L-Serine:glyoxylate aminotransferase, EC 2.6.1.45
   L-serine + glyoxylate ⇌ glycine + 3-hydroxypyruvate  (intracellular)
   Genes: DVU3121 or DVU1203

6. 5,10-Methylenetetrahydrofolate:glycine hydroxymethyltransferase, EC 2.1.2.1
   (6R)-5,10-methylenetetrahydrofolate + H2O + glycine ⇌ L-serine + (6S)-5,6,7,8-tetrahydrofolate  (intracellular)
   Genes: DVU1203 or DVU1684

7. 10-Formyltetrahydrofolate amidohydrolase, EC 3.5.1.10
   H2O + 10-formyltetrahydrofolate(2-) ⇌ H(+) + formate + (6S)-5,6,7,8-tetrahydrofolate  (intracellular)
   Genes: DVU1540

8. Formamide amidohydrolase, EC 3.5.1.49
   formamide + H2O ⇌ NH4(+) + formate  (intracellular)
   Genes: DVU1164

9. Formate:NAD+ oxidoreductase, EC 1.2.1.2
   formate + NAD(+) ⇌ NADH(2-) + CO(2)  (intracellular)
   Genes: DVU0587 or DVU2481 or DVU2482 or DVU2811 or DVU2812 or DVU1772

10. glycine synthase, EC 1.4.4.2, 1.8.1.4, 2.1.2.10
   glycine + (6S)-5,6,7,8-tetrahydrofolate + NAD(+) ⇌ NADH(2-) + CO(2) + NH4(+) + (6R)-5,10-methylenetetrahydrofolate  (intracellular)
   Genes: DVU1426 or DVU1684

11. D-Glycerate:NAD+ 2-oxidoreductase, EC 1.1.1.26, 1.1.1.29, 1.1.1.79, 1.1.1.81
   H(+) + NADH(2-) + 3-hydroxypyruvate ⇌ D-glycerate + NAD(+)  (intracellular)
   Genes: DVU1412 or DVU0765

12. D-Glycerate:NADP+ 2-oxidoreductase, EC 1.1.1.79, 1.1.1.81, 1.1.1.92
   H(+) + 3-hydroxypyruvate + NADPH ⇌ D-glycerate + NADP(+)  (intracellular)
   Genes: DVU0765 or DVU1412

13. glycolate:NADP+ oxidoreductase, EC 1.1.1.26, 1.1.1.79
   H(+) + NADPH + glyoxylate ⇌ glycolate + NADP(+)  (intracellular)
   Genes: DVU0827 or DVU1412 or DVU1783 or DVU3027 or DVU3028

14. Glycolate:oxygen 2-oxidoreductase, EC 1.1.3.-, 1.1.3.15
   hydrogen peroxide + glyoxylate ⇌ glycolate + dioxygen  (intracellular)
   Genes: DVU0827 or DVU1783 or DVU3027 or DVU3028 or DVU1412

15. 2-Phosphoglycolate phosphohydrolase, EC 3.1.3.18
   H2O + 2-phosphonatoglycolate(3-) ⇌ glycolate + phosphate  (intracellular)
   Genes: DVU0130 or DVU1358

16. Glycolate:NAD+ oxidoreductase, EC 1.1.1.26, 1.1.1.29, 1.1.1.79
   H(+) + NADH(2-) + glyoxylate ⇌ glycolate + NAD(+)  (intracellular)
   Genes: DVU1412 or DVU0827 or DVU1783 or DVU3027 or DVU3028

17. glycolate:acceptor 2-oxidoreductase, EC 1.1.99.14
   AH2 + glyoxylate ⇌ glycolate + an oxidized electron acceptor  (intracellular)
   Genes: DVU0827 or DVU1412 or DVU1783 or DVU3027 or DVU3028

18. hydrogen-peroxide:hydrogen-peroxide oxidoreductase, EC 1.11.1.21, 1.11.1.6
   2 H2O + dioxygen ⇌ 2 hydrogen peroxide  (intracellular)
   Genes: DVUA0091

19. acetyl-CoA:glyoxylate C-acetyltransferase (thioester-hydrolysing, carboxymethyl-forming), EC 2.3.3.9, 4.1.3.2
   H2O + acetyl-CoA(4-) + glyoxylate ⇌ H(+) + CoA + (S)-malate  (intracellular)
   Genes: DVU0701

Subsystem: Glyoxylate and dicarboxylate metabolism